Tropane, piperidine and pyridine alkaloid biosynthesis in Dehalococcoides mccartyi BTF08
Subsystem of Path2Models BMID000000142078, a genome-scale metabolic model of Dehalococcoides mccartyi BTF08. It holds 2 reactions and 2 genes.
The model assigns no subsystems; reactions are grouped by the KEGG pathway of their KEGG reaction, so a group may be only a fragment of its pathway. Arrows are two-way because the pipeline did not curate directions.

1. L-Phenylalanine:2-oxoglutarate aminotransferase (MNXR32168_i), EC 2.6.1.1, 2.6.1.24, 2.6.1.42, 2.6.1.5, 2.6.1.57, 2.6.1.58, 2.6.1.60, 2.6.1.7, 2.6.1.9
   2-oxoglutarate + L-phenylalanine <-> keto-phenylpyruvate + L-glutamate  (intracellular)
   Genes: btf_612 or btf_764

2. L-phenylalanine:pyruvate aminotransferase (MNXR8072_i), EC 2.6.1.58
   pyruvate + L-phenylalanine <-> keto-phenylpyruvate + L-alanine zwitterion  (intracellular)
   Genes: btf_612 or btf_764

Genes: btf_612, btf_764